HOT1A3_5OrMore_nogap_model_SEED_model (wosnat/HOT1A3-model): Valine, leucine and isoleucine degradation
Organism: an organism or community that the file does not name
4 reactions and 2 genes.
The model file names no subsystems; reactions are grouped by the subsystem or pathway that their identifiers have in BiGG, VMH, KEGG or MetaCyc, so a group may be only a fragment of its pathway.

reaction | equation | compartment | EC | gene rule | PMID
rxn01575_c0: L-Isoleucine:2-oxoglutarate aminotransferase | 2-Oxoglutarate + L-Isoleucine <=> L-Glutamate + 3MOP | cytosol_0 | 2.6.1.42 | ACZ81_RS01625 | -
rxn00903_c0: L-Valine:2-oxoglutarate aminotransferase | 2-Oxoglutarate + L-Valine <=> L-Glutamate + 3-Methyl-2-oxobutanoate | cytosol_0 | 2.6.1.42, 2.6.1.6 | ACZ81_RS01625 | -
rxn00806_c0: L-Leucine:2-oxoglutarate aminotransferase | 2-Oxoglutarate + L-Leucine <=> L-Glutamate + 4MOP | cytosol_0 | 2.6.1.42, 2.6.1.6, 2.6.1.67 | ACZ81_RS01625 | -
rxn00676_c0: acetyl CoA propanoyl CoA 2 C acetyltransferase | Acetyl-CoA + Propionyl-CoA <=> CoA + 2-Methylacetoacetyl-CoA | cytosol_0 | 2.3.1.16, 2.3.1.9 | ACZ81_RS02645 | -

Genes: ACZ81_RS01625, ACZ81_RS02645